Central Metabolism in an organism or community that the file does not name
Subsystem of GCF_009876345.1 (pascalaldo/bigg_models_data), a genome-scale metabolic model of an organism or community that the file does not name. It holds 7 reactions and 4 genes.
The model file names no subsystems; reactions are grouped by the subsystem or pathway that their identifiers have in BiGG, VMH, KEGG or MetaCyc, so a group may be only a fragment of its pathway.

1. 1,3-propanediol dehydrogenase, EC 1.1.1.202
   3-Hydroxypropanal + H+ + NADH ⇌ 1,3-Propanediol + NAD+  (cytosol)
   Genes: CLOINNGCF_009876345_04510

2. Isobutyryl-CoA mutase, EC 5.4.99.13
   Butanoyl-CoA ⇌ Isobutyryl-CoA  (cytosol)

3. Inositol 2-dehydrogenase, EC 1.1.1.18
   Myo-Inositol + NAD+ → 2-Inosose + H+ + NADH  (cytosol)
   Genes: CLOINNGCF_009876345_11860

4. 3-oxoacid CoA-transferase (Succinyl-CoA: acetoacetate), EC 2.8.3.5
   Acetoacetate + Succinyl-CoA ⇌ Acetoacetyl-CoA + Succinate  (cytosol)

5. Fumarate reductase / succinate dehydrogenase (irreversible) (periplasmic, membrane potential dissipating)
   2 H+ [periplasm] + Menaquinone 8 [cytosol] + Succinate [cytosol] → Fumarate [cytosol] + 2 H+ [cytosol] + Menaquinol 8 [cytosol]
   Genes: CLOINNGCF_009876345_14360

6. Pyruvate,phosphate dikinase., EC 2.7.9.1
   ATP + Phosphate + Pyruvate → AMP + H+ + Phosphoenolpyruvate + Diphosphate  (cytosol)
   Genes: CLOINNGCF_009876345_06585

7. Vinylacetyl-CoA Delta-isomerase, EC 5.3.3.3
   Vinylacetyl-CoA ⇌ Crotonoyl-CoA  (cytosol)

Genes: CLOINNGCF_009876345_04510, CLOINNGCF_009876345_14360, CLOINNGCF_009876345_11860, CLOINNGCF_009876345_06585